Aminosugar metabolism in Staphylococcus lugdunensis N920143
Subsystem of AGORA2 Staphylococcus lugdunensis N920143, a genome-scale metabolic model of Staphylococcus lugdunensis N920143, version 2.01. It holds 19 reactions and 34 genes.

- N,N-diacetylchitobiose + H2O <=> 2 N-acetyl-D-glucosamine in the cytosol. Hexosaminidase (EC 3.2.1.52), encoded by SLUG_RS00135. MetaNetX MNXR5635.
- UDP-glucosamine <=> UDP-galactosamine in the cytosol. UDPglucosamine 4-epimerase, encoded by AL499_RS08315 [WP_002478508.1] or SLUG_RS01620 or AL499_RS05655 [WP_002479454.1] or WP_002478501.1 or SLUG_RS02090.
- ATP + D-Glucosamine => ADP + D-Glucosamine 6-phosphate + H+ in the cytosol. Hexokinase (D-Glucosamine:ATP) (EC 2.7.1.1, 2.7.1.8), encoded by SLUG_RS01330. Rhea 10951; KEGG R01961; MetaNetX MNXR100613.
- D-Glucosamine 6-phosphate + H2O => D-Fructose 6-phosphate + Ammonium in the cytosol. Glucosamine-6-Phosphate Deaminase (EC 3.5.99.6), encoded by nagB [WP_002460700.1] or SLUG_RS01290. Rhea 12175; KEGG R00765; MetaNetX MNXR99905.
- D-Fructose 6-phosphate + L-glutamine => D-Glucosamine 6-phosphate + L-glutamate in the cytosol. Glutamine-Fructose-6-Phosphate Transaminase (EC 2.6.1.16), encoded by 1034809.4.904.peg. MetaNetX MNXR100107.
- N-acetyl-D-glucosamine 6-phosphate(2-) <=> N-Acetyl-D-glucosamine 1-phosphate in the cytosol. Phosphoacetylglucosamine Mutase (EC 5.4.2.3), encoded by SLUG_RS04545 or deoB [WP_002461270.1]. MetaNetX MNXR95250.
- N-Acetyl-D-glucosamine 1-phosphate + H+ + UTP => Diphosphate + UDP-N-acetyl-alpha-D-glucosamine(2-) in the cytosol. UDP-N-Acetylglucosamine Diphosphorylase (EC 2.7.7.23), encoded by 1034809.4.2296_5_4.peg. MetaNetX MNXR105033.
- UDP-N-acetyl-alpha-D-glucosamine(2-) <=> UDP-N-acetyl-D-mannosamine in the cytosol. UDP-N-acetylglucosamine 2-epimerase (EC 5.1.3.14), encoded by WP_002478510.1 or WP_002460630.1 or SLUG_RS01585 or SLUG_RS01630. MetaNetX MNXR55976.
- UDP-N-acetyl-D-mannosamine + Undecaprenyl diphospho N-acetyl-glucosamine <=> N-Acetyl-beta-D-mannosaminyl-1,4-N-acetyl-D- glucosaminyldiphosphoundecaprenol + H+ + UDP in the cytosol. beta-1,4-N-acetylmannosaminyltransferase (EC 2.4.1.187), encoded by SLUG_RS10910 or WP_002479404.1. MetaNetX MNXR71097.
- H2O + 2 NAD+ + UDP-N-acetyl-D-mannosamine => 3 H+ + 2 NADH + UDP-N-acetyl-D-mannosaminouronate in the cytosol. UDP-N-acetyl-D-mannosamine oxidoreductase (EC 1.1.1.336), encoded by SLUG_RS01625 or WP_002478509.1. MetaNetX MNXR55975.
- H2O + UDP-N-acetyl-alpha-D-glucosamine(2-) <=> N-acetyl-D-mannosamine + H+ + UDP in the cytosol. UDP-N-acetyl-D-glucosamine 2-epimerase (Hydrolysis) (EC 3.2.1.183, 5.1.3.14, 5.1.3.7), encoded by WP_002460630.1 or SLUG_RS01630 or SLUG_RS01585 or WP_002478510.1. KEGG R00414; MetaNetX MNXR105025.
- N-acetyl-D-mannosamine + H2O + Phosphoenolpyruvate => N-acetylneuraminate + phosphate in the cytosol. N-acetylneuraminate synthase (EC 2.5.1.56, 4.1.3.19), encoded by metK [WP_002458790.1]. MetaNetX MNXR26433.
- N-acetylneuraminate => N-acetyl-D-mannosamine + Pyruvate in the cytosol. N-Acetylneuraminate lyase (EC 4.1.3.3), encoded by (SLUG_RS01310 or AL499_RS08005 [WP_002460695.1]) or (SLUG_RS01310 or AL499_RS08005 [WP_002460695.1]). Rhea 23299; KEGG R01811; MetaNetX MNXR95296.
- N-acetyl-D-mannosamine + ATP => N-acetyl-D-mannosamine 6-phosphate(2-) + ADP + H+ in the cytosol. N-Acetyl-D-Mannosamine Kinase (EC 2.7.1.60), encoded by SLUG_RS01305 or WP_002460696.1. Rhea 25256; KEGG R02705; MetaNetX MNXR95805.
- N-acetyl-D-mannosamine 6-phosphate(2-) + H2O + Phosphoenolpyruvate => N-Acetylneuraminate 9-phosphate + phosphate in the cytosol. N-Acetylneuraminate 9-Phosphate Pyruvate-Lyase (Pyruvate-Phosphorylating) (EC 2.5.1.57), encoded by metK [WP_002458790.1]. MetaNetX MNXR95288.
- N-acetyl-D-mannosamine 6-phosphate(2-) <=> N-acetyl-D-glucosamine 6-phosphate(2-) in the cytosol. N-acetylmannosamine 6-phosphate epimerase (EC 5.1.3.9), encoded by WP_002479012.1 or SLUG_RS01295. MetaNetX MNXR81674.
- N-acetyl-D-glucosamine 6-phosphate(2-) + H2O => Acetate + D-Glucosamine 6-phosphate in the cytosol. N-Acetylglucosamine-6-Phosphate Deacetylase (EC 3.5.1.25), encoded by SLUG_RS01280 or WP_002479013.1. Rhea 22939; KEGG R02059; MetaNetX MNXR95528.
- UDP-N-acetyl-alpha-D-glucosamine(2-) <=> UDP-N-acetyl-D-galactosamine(2-) in the cytosol. UDP-N-Acetylglucosamine 4-Epimerase (EC 5.1.3.7), encoded by SLUG_RS02090 or WP_002478501.1 or AL499_RS05655 [WP_002479454.1] or SLUG_RS01620 or AL499_RS08315 [WP_002478508.1]. MetaNetX MNXR55978.
- Phosphoenolpyruvate + UDP-N-acetyl-alpha-D-glucosamine(2-) <=> phosphate + UDP-N-acetyl-3-O-(1-carboxyvinyl)-D-glucosamine in the cytosol. UDP-N-acetylglucosamine 1-carboxyvinyltransferase (EC 2.5.1.7), encoded by AL499_RS10980 [WP_002461253.1] or murA [WP_002461223.1] or SLUG_RS04730 or SLUG_RS04615. MetaNetX MNXR55980.